One subsystem of AGORA2 Cutibacterium acnes HL063PA2, a genome-scale metabolic model of Cutibacterium acnes HL063PA2, version 2.01: 31 reactions and 26 genes.

1. 3-methylbutanoyl-CoA:enzyme N6-(dihydrolipoyl)lysine, EC 2.3.1.168
   dihydrolipoamide + Isovaleryl-CoA <-> S-(2-Methylbutanoyl)-dihydrolipoamide + CoA  (cytosol)
   Genes: HMPREF9612_RS03340 or HMPREF9612_RS10865

2. (S)-2-methylbutanoyl-CoA:enzyme N6-(dihydrolipoyl)lysine S-(2-methylbutanoyl)transferase, EC 2.3.1.168
   2-methylbutanoyl-CoA(4-) + dihydrolipoamide <-> S-(2-Methylbutanoyl)-dihydrolipoamide + CoA  (cytosol)
   Genes: HMPREF9612_RS10865 or HMPREF9612_RS03340

3. acyl-CoA dehydrogenase (Isobutiryl-CoA), EC 1.3.8.1
   2 isobutyryl-CoA(4-) + O2 -> 2 2-Methylprop-2-enoyl-CoA + 2 H2O  (cytosol)
   Genes: HMPREF9612_RS08430

4. (2S)-alpha-Leucine 2,3-aminomutase
   L-leucine <-> (3R)-beta-Leucine  (cytosol)
   Genes: HMPREF9612_RS09040 or HMPREF9612_RS02405 or WP_002520105.1 or WP_002515532.1

5. 2-methylpropanoyl-coa[c]:enzyme N6-(dihydrolipoyl)lysine, EC 2.3.1.168
   dihydrolipoamide + isobutyryl-CoA(4-) <-> S-(2-Methylpropanoyl)-dihydrolipoamide + CoA  (cytosol)
   Genes: HMPREF9612_RS03340 or HMPREF9612_RS10865

6. Isoleucine Transaminase, EC 2.6.1.42
   2-Oxoglutarate + L-isoleucine <-> 3-methyl-2-oxopentanoate + L-glutamate  (cytosol)
   Genes: 765114.3.2402_18.peg

7. 2-oxoisovalerate dehydrogenase (acylating; 3-methyl-2-oxopentanoate), EC 1.2.1.25
   3-methyl-2-oxopentanoate + CoA + NAD+ -> 2-methylbutanoyl-CoA(4-) + CO2 + NADH  (cytosol)

8. (S)-2-methylbutanoyl-CoA:oxygen 2,3-oxidoreductase, EC 1.3.8.1
   2 2-methylbutanoyl-CoA(4-) + O2 -> 2 2-methylcrotonoyl-CoA(4-) + 2 H2O  (cytosol)
   Genes: HMPREF9612_RS08430

9. Leucine Transaminase, EC 2.6.1.42, 2.6.1.6, 2.6.1.67
   2-Oxoglutarate + L-leucine <-> 4-methyl-2-oxopentanoate + L-glutamate  (cytosol)
   Genes: 765114.3.2402_18.peg

10. Valine Transaminase, EC 2.6.1.42, 2.6.1.6
   2-Oxoglutarate + L-valine <-> 3-methyl-2-oxobutanoate + L-glutamate  (cytosol)
   Genes: 765114.3.2402_18.peg

11. 3-methyl-2-oxobutanoate synthase, EC 2.3.3.13, 4.1.3.12
   3-Carboxy-3-hydroxy-4-methylpentanoate + CoA + H+ <-> 3-methyl-2-oxobutanoate + Acetyl-CoA + H2O  (cytosol)
   Genes: 765114.3.1948.peg or 765114.3.1949.peg

12. (2R,3S)-3-methylmalate:NAD+ oxidoreductase
   D-erythro-3-Methylmalate + NAD+ -> 2-Oxobutanoate + CO2 + NADH  (cytosol)
   Genes: 765114.3.2404.peg

13. (S)-2-Aceto-2-hydroxybutanoate pyruvate-lyase (carboxylating), EC 2.2.1.6
   2-Oxobutanoate + Hydroxy ethyl Thiamin diphosphate <-> (S)-2-Aceto-2-hydroxybutanoate + Thiamine diphosphate  (cytosol)
   Genes: 765114.3.2407_7.peg or 765114.3.2408_6.peg

14. (S)-2-Aceto-2-hydroxybutanoate isomerase, EC 1.1.1.86, 5.4.99.3
   (S)-2-Aceto-2-hydroxybutanoate <-> (R)-3-Hydroxy-3-methyl-2-oxopentanoate  (cytosol)
   Genes: (WP_002516503.1 or HMPREF9612_RS00150) or (HMPREF9612_RS00150 or WP_002516503.1)

15. (R)-2,3-Dihydroxy-3-methylpentanoate:NADP+ oxidoreductase, EC 1.1.1.86
   (R)-2,3-Dihydroxy-3-methylpentanoate + NADP+ <-> (R)-3-Hydroxy-3-methyl-2-oxopentanoate + H+ + NADPH  (cytosol)
   Genes: (HMPREF9612_RS00150 or WP_002516503.1) or (HMPREF9612_RS00150 or WP_002516503.1)

16. ketol-acid reductoisomerase (2-Acetolactate), EC 1.1.1.86
   (S)-2-Aceto-2-hydroxybutanoate + H+ + NADPH <-> (R)-2,3-Dihydroxy-3-methylpentanoate + NADP+  (cytosol)
   Genes: 765114.3.2406.peg

17. pyruvatethiamin diphosphate acetaldehydetransferase, EC 2.2.1.6
   H+ + Pyruvate + Thiamine diphosphate -> CO2 + Hydroxy ethyl Thiamin diphosphate  (cytosol)
   Genes: (unknown gene and HMPREF9612_RS00140) or HMPREF9612_RS02000 or (HMPREF9612_RS10870 and HMPREF9612_RS10875)

18. 2-Acetolactate pyruvate-lyase (carboxylating), EC 2.2.1.6
   (S)-2-Acetolactate + Thiamine diphosphate <-> Hydroxy ethyl Thiamin diphosphate + Pyruvate  (cytosol)
   Genes: 765114.3.2407_7.peg or 765114.3.2408_6.peg

19. Lipoamide synthase, EC 1.2.4.1
   S-Acetyldihydrolipoamide + Thiamine diphosphate -> Hydroxy ethyl Thiamin diphosphate + lipoamide  (cytosol)
   Genes: HMPREF9612_RS02000 or (HMPREF9612_RS10875 and HMPREF9612_RS10870)

20. 3-isopropylmalate dehydrogenase (EC 1.1.1.85)
   3-Carboxy-2-hydroxy-4-methylpentanoate + NAD+ <-> 3-Carboxy-4-methyl-2-oxopentanoate + H+ + NADH  (cytosol)
   Genes: 765114.3.2404.peg

21. 2-Oxo-4-methyl-3-carboxypentanoate decarboxylation, EC 1.1.1.85
   3-Carboxy-4-methyl-2-oxopentanoate + H+ -> 4-methyl-2-oxopentanoate + CO2  (cytosol)

22. 3-isopropylmalate dehydratase, EC 4.2.1.33
   3-Carboxy-2-hydroxy-4-methylpentanoate <-> 2-Isopropylmaleate + H2O  (cytosol)
   Genes: 765114.3.2395_16.peg or 765114.3.2396_15.peg or 765114.3.2397_15.peg

23. 2-isopropylmalate hydratase, EC 4.2.1.33
   2-Isopropylmaleate + H2O <-> 3-Carboxy-3-hydroxy-4-methylpentanoate  (cytosol)
   Genes: 765114.3.2395_16.peg or 765114.3.2396_15.peg or 765114.3.2397_15.peg

24. ketol-acid reductoisomerase (2,3-dihydroxy-3-methylbutanoate), EC 1.1.1.86
   (R)-2,3-Dihydroxy-3-methylbutanoate + NADP+ <-> (S)-2-Acetolactate + H+ + NADPH  (cytosol)
   Genes: 765114.3.2406.peg

25. (S)-2-Acetolactate isomerase, EC 5.4.99.3, 1.1.1.86
   (S)-2-Acetolactate <-> 2-Oxo-3-hydroxyisovalerate  (cytosol)
   Genes: 765114.3.2406.peg

26. ketol-acid reductoisomerase (2,3-dihydroxy-3-methylbutanoate), EC 1.1.1.86
   (R)-2,3-Dihydroxy-3-methylbutanoate + NADP+ <-> 2-Oxo-3-hydroxyisovalerate + H+ + NADPH  (cytosol)
   Genes: 765114.3.2406.peg

27. Methylmalonyl Coenzyme A Decarboxylase, EC 4.1.1.9
   H+ + (S)-methylmalonyl-CoA(5-) -> CO2 + Propanoyl-CoA  (cytosol)

28. (2R,3S)-2-methylmalyl-CoA hydro-lyase (2-methylfumaryl-CoA-forming)
   L-erythro-3-Methylmalyl-CoA <-> H2O + H+ + Mesaconyl-CoA  (cytosol)
   Genes: WP_002515985.1

29. methylmalonate-semialdehyde dehydrogenase, EC 1.2.1.27
   2-methyl-3-oxopropanoate + CoA + NAD+ -> CO2 + NADH + Propanoyl-CoA  (cytosol)
   Genes: HMPREF9612_RS05600

30. methylmalonate-semialdehyde dehydrogenase (propanol), EC 1.2.1.27
   CoA + NAD+ + Propanal -> H+ + NADH + Propanoyl-CoA  (cytosol)
   Genes: HMPREF9612_RS04370

31. methylmalonate-semialdehyde dehydrogenase (malonic semialdehyde), EC 1.2.1.27
   CoA + 3-oxopropanoate + NAD+ -> Acetyl-CoA + CO2 + NADH  (cytosol)
   Genes: HMPREF9612_RS05600

Genes: HMPREF9612_RS00150, WP_002516503.1, HMPREF9612_RS10865, HMPREF9612_RS03340, 765114.3.1948.peg, 765114.3.1949.peg, 765114.3.2407_7.peg, 765114.3.2408_6.peg, HMPREF9612_RS00140, HMPREF9612_RS02000, HMPREF9612_RS10870, HMPREF9612_RS10875, HMPREF9612_RS08430, 765114.3.2406.peg, HMPREF9612_RS09040, HMPREF9612_RS02405, WP_002520105.1, WP_002515532.1, 765114.3.2402_18.peg, 765114.3.2404.peg, 765114.3.2395_16.peg, 765114.3.2396_15.peg, 765114.3.2397_15.peg, WP_002515985.1, HMPREF9612_RS05600, HMPREF9612_RS04370

Subsystem: Valine, leucine, and isoleucine metabolism